One subsystem of lane121s003977_shovill (franciscozorrilla/soil_auxo), a genome-scale metabolic model of an organism or community that the file does not name: 6 reactions.
The model file names no subsystems; reactions are grouped by the subsystem or pathway that their identifiers have in BiGG, VMH, KEGG or MetaCyc, so a group may be only a fragment of its pathway.

- ATP + 7 CoA + 6 FAD + 6 H2O + 6 NAD+ + Tetradecanoate (n-C14:0) -> 7 Acetyl-CoA + AMP + 6 FADH2 + 6 H+ + 6 NADH + Diphosphate in the cytosol. Fatty acid oxidation (tetradecanoate), no gene assigned. MetaNetX MNXR99245.
- ATP + 8 CoA + 6 FAD + 7 H2O + Hexadecenoate (n-C16:1) + 7 NAD+ -> 8 Acetyl-CoA + AMP + 6 FADH2 + 7 H+ + 7 NADH + Diphosphate in the cytosol. FAO11, no gene assigned. MetaNetX MNXR99247.
- ATP + 8 CoA + 7 FAD + 7 H2O + Hexadecanoate (n-C16:0) + 7 NAD+ -> 8 Acetyl-CoA + AMP + 7 FADH2 + 7 H+ + 7 NADH + Diphosphate in the cytosol. Fatty acid oxidation (n-C16:0), no gene assigned. MetaNetX MNXR99257.
- ATP + 9 CoA + 8 FAD + 8 H2O + 8 NAD+ + Octadecanoate (n-C18:0) -> 9 Acetyl-CoA + AMP + 8 FADH2 + 8 H+ + 8 NADH + Diphosphate in the cytosol. Fatty acid oxidation (octadecanoate), no gene assigned. MetaNetX MNXR99259.
- 3 H+ + Malonyl CoA + 2 NADPH + Octanoate (n-C8:0) -> CO2 + CoA + Decanoate (n-C10:0) + H2O + 2 NADP+ in the cytosol. Fatty acid synthase  n C100 (EC 2.3.1.85), no gene assigned. MetaNetX MNXR99382.
- Decanoate (n-C10:0) + 3 H+ + Malonyl CoA + 2 NADPH -> CO2 + CoA + Dodecanoate (n-C12:0) + H2O + 2 NADP+ in the cytosol. Fatty acid synthase  n C120 (EC 2.3.1.85), no gene assigned. MetaNetX MNXR99386.

Subsystem: Fatty Acid Metabolism